Organism: Methylococcus capsulatus
Category: Metabolite Pathway / Metabolic
Propagated by homology from SMP0002107

Summary:
ADP-L-glycero-β-D-manno-heptose is a precursor for the inner core lipopolysaccharide (LPS), which is the outer membrane of Gram-negative bacteria. LPS is consisted of lipid A, a core oligosaccharide, and an O-specific polysaccharide (O antigen). This biosynthesis pathway starts with catalyzation of D-sedoheptulose 7-phosphate that produced from pentose phosphate pathway to form D-glycero-D-manno-heptose 7-phosphate by lysophospholipid acyltransferase. D-glycero-D-manno-heptose 7-phosphate later undergoes catalyze to form D-glycero-β-D-manno-heptose 1,7-bisphosphate by fused heptose 7-phosphate kinase (also known as heptose 1-phosphate adenyltransferase) that powered by ATP. D-glycero-β-D-manno-heptose 1,7-bisphosphate will go through hydrolysis by D,D-heptose 1,7-bisphosphate phosphatase to form D-glycero-β-D-manno-heptose 1-phosphate and a phosphate. D-glycero-β-D-manno-heptose 1-phosphate will form ADP-D-Glycero-D-manno-heptose and diphosphate, and eventually ADP-D-Glycero-D-manno-heptose will be biotransformed to ADP-L-glycero-β-D-manno-heptose as the end product of this pathway by ADP-L-glycero-D-mannoheptose-6-epimerase.

Pathway: ADP-L-glycero-beta-D-manno-heptose Biosynthesis (SMP0484753)